One subsystem of Lactobacillus plantarum strain Nizo2457 (Tjmoutinho/Lactobacillus), a genome-scale metabolic model of Lactiplantibacillus plantarum: 7 reactions and 7 genes.
The model file names no subsystems; reactions are grouped by the subsystem or pathway that their identifiers have in BiGG, VMH, KEGG or MetaCyc, so a group may be only a fragment of its pathway.

1. (R)-Glycerate:NAD+ oxidoreductase, EC 1.1.1.60
   NAD + Glycerate <-> NADH + H+ + Tartronate semialdehyde  (cytosol)
   Genes: 1590_._239_._peg_._2653 or 1590_._239_._peg_._2653

2. (R)-Glycerate:NADP+ oxidoreductase, EC 1.1.1.60
   NADP + Glycerate <-> NADPH + H+ + Tartronate semialdehyde  (cytosol)
   Genes: 1590_._239_._peg_._2653 or 1590_._239_._peg_._2653

3. (R,R)-tartrate hydro-lyase (oxaloacetate-forming), EC 4.2.1.32
   Tartrate -> H2O + Oxaloacetate  (cytosol)
   Genes: 1590_._239_._peg_._2899 or 1590_._239_._peg_._2898

4. Glycolate:NADP+ oxidoreductase, EC 1.1.1.26, 1.1.1.79
   NADP + Glycolate <-> NADPH + Glyoxalate + H+  (cytosol)
   Genes: 1590_._239_._peg_._3148 and 1590_._239_._peg_._3148

5. Glycolate:NAD+ oxidoreductase, EC 1.1.1.26, 1.1.1.29, 1.1.99.14
   NAD + Glycolate <-> NADH + Glyoxalate + H+  (cytosol)
   Genes: (1590_._239_._peg_._3148 and 1590_._239_._peg_._3148) or 1590_._239_._peg_._3148

6. glycine synthase, EC 1.4.4.2, 1.8.1.4, 2.1.2.10
   NAD + Glycine + Tetrahydrofolate <-> NADH + CO2 + NH3 + 5-10-Methylenetetrahydrofolate  (cytosol)
   Genes: 1590_._239_._peg_._2514

7. hydroxypyruvate carboxy-lyase (glycolaldehyde-forming), EC 4.1.1.40
   H+ + Hydroxypyruvate <-> CO2 + Glycolaldehyde  (cytosol)
   Genes: 1590_._239_._peg_._2390 or 1590_._239_._peg_._2721

Subsystem: Glyoxylate and dicarboxylate metabolism